One subsystem of Lahtvee2016 - Automatically generated model for S. cerevisiae - osmo400_2 (BioModels MODEL1511100013), a genome-scale metabolic model of Saccharomyces cerevisiae: 17 reactions.

- alpha-D-glucose 6-phosphate → 1D-myo-inositol 3-phosphate in the cytosol. Inositol-3-phosphate synthase (EC 5.5.1.4), no gene assigned.
- 1D-myo-inositol 3-phosphate + H2O → myo-inositol + phosphate in the cytosol. Inositol monophosphatase 1 (EC 3.1.3.25), no gene assigned.
- myo-inositol + CDP-diacylglycerol → CMP + 1-phosphatidyl-1D-myo-inositols in the cytosol. CDP-diacylglycerol--inositol 3-phosphatidyltransferase (EC 2.7.8.11), no gene assigned.
- ATP + 1-phosphatidyl-1D-myo-inositols → ADP + 1-phosphatidyl-1D-myo-inositol 4-phosphates in the cytosol. Phosphatidylinositol 4-kinase STT4 (EC 2.7.1.67), no gene assigned.
- H2O + 1-phosphatidyl-1D-myo-inositol 4-phosphates → phosphate + 1-phosphatidyl-1D-myo-inositols in the cytosol. Inositol-1,4,5-trisphosphate 5-phosphatase 3 (EC 3.1.3.36), no gene assigned.
- ATP + 1-phosphatidyl-1D-myo-inositol 4-phosphates → ADP + 1-phosphatidyl-1D-myo-inositol 4,5-bisphosphates in the cytosol. Probable phosphatidylinositol-4-phosphate 5-kinase MSS4 (EC 2.7.1.68), no gene assigned.
- choline phosphate + CTP → CDP-choline + diphosphate in the cytosol. Choline-phosphate cytidylyltransferase (EC 2.7.7.15), no gene assigned.
- CDP-choline + diglycerides → CMP + phosphatidylcholines in the cytosol. Cholinephosphotransferase 1 (EC 2.7.8.2), no gene assigned.
- acyl-sn-glycerol 3-phosphates + acyl CoAs → CoA + phosphatidate in the cytosol. Probable 1-acyl-sn-glycerol-3-phosphate acyltransferase (EC 2.3.1.51), no gene assigned.
- CTP + phosphatidate ⇌ diphosphate + CDP-diacylglycerol in the cytosol. Phosphatidate cytidylyltransferase (EC 2.7.7.41), no gene assigned.
- L-serine + CDP-diacylglycerol ⇌ CMP + phosphatidylserine in the cytosol. CDP-diacylglycerol--serine O-phosphatidyltransferase (EC 2.7.8.8), no gene assigned.
- phosphatidylserine → CO2 + phosphatidylethanolamines in the cytosol. Phosphatidylserine decarboxylase proenzyme 2 (EC 4.1.1.65), no gene assigned.
- S-adenosyl-L-methionine + phosphatidylethanolamines → S-adenosyl-L-homocysteine + phosphatidyl-N-methylethanolamine in the cytosol. Phosphatidylethanolamine N-methyltransferase (EC 2.1.1.17), no gene assigned.
- S-adenosyl-L-methionine + phosphatidyl-N-methylethanolamine → S-adenosyl-L-homocysteine + phosphatidyl-N-dimethylethanolamine in the cytosol. Methylene-fatty-acyl-phospholipid synthase (EC 2.1.1.16), no gene assigned.
- S-adenosyl-L-methionine + phosphatidyl-N-dimethylethanolamine → S-adenosyl-L-homocysteine + phosphatidylcholines in the cytosol. Methylene-fatty-acyl-phospholipid synthase (EC 2.1.1.16), no gene assigned.
- CDP-ethanolamine + diglycerides ⇌ CMP + phosphatidylethanolamines in the cytosol. Choline/ethanolaminephosphotransferase 1 (EC 2.7.8.1), no gene assigned.
- H2O + phosphatidate → phosphate + diglycerides in the cytosol. Diacylglycerol pyrophosphate phosphatase 1 (EC 3.1.3.-), no gene assigned.

Subsystem: Phospholipid biosynthesis